A KEGG organism pathway
Organism: Mycobacterium avium subsp. paratuberculosis E1 (Prokaryotes > Bacteria > Actinomycetota > Mycobacterium)
Genes are placed on KEGG's reference pathway by orthology. The organism may not use every step.

Reaction sequence 1
1. 3-Phospho-D-glycerate => 3-Phosphonooxypyruvate. 3-Phospho-D-glycerate + NAD+ <=> 3-Phosphonooxypyruvate + NADH + H+ (R01513, EC 1.1.1.95). Catalysed by D-3-phosphoglycerate dehydrogenase / 2-oxoglutarate reductase: RC58_03750, RC58_21455.
2. 3-Phosphonooxypyruvate => O-Phospho-L-serine. O-Phospho-L-serine + 2-Oxoglutarate <=> 3-Phosphonooxypyruvate + L-Glutamate (R04173, EC 2.6.1.52). Catalysed by phosphoserine aminotransferase: RC58_15055.
3. O-Phospho-L-serine => L-Serine. O-Phospho-L-serine + H2O <=> L-Serine + Orthophosphate (R00582, EC 3.1.3.3). Catalysed by phosphoserine phosphatase: RC58_03450.

Reaction sequence 2
1. 5-Amino-6-(1-D-ribitylamino)uracil => 5-Amino-5-(4-hydroxybenzyl)-6-(D-ribitylimino)-5,6-dihydrouracil. 5-Amino-6-(1-D-ribitylamino)uracil + L-Tyrosine + S-Adenosyl-L-methionine <=> 5-Amino-5-(4-hydroxybenzyl)-6-(D-ribitylimino)-5,6-dihydrouracil + Iminoglycine + L-Methionine + 5'-Deoxyadenosine (R12161, EC 2.5.1.147). Catalysed by FO synthase: fbiC (RC58_05980).
2. 5-Amino-5-(4-hydroxybenzyl)-6-(D-ribitylimino)-5,6-dihydrouracil => 7,8-Didemethyl-8-hydroxy-5-deazariboflavin. 5-Amino-5-(4-hydroxybenzyl)-6-(D-ribitylimino)-5,6-dihydrouracil + S-Adenosyl-L-methionine <=> 7,8-Didemethyl-8-hydroxy-5-deazariboflavin + Ammonia + L-Methionine + 5'-Deoxyadenosine (R12162, EC 4.3.1.32). Catalysed by FO synthase: fbiC.
3. New starting compound: (2S)-2-Phospholactate => (2S)-Lactyl-2-diphospho-5'-guanosine. (2S)-2-Phospholactate + GTP <=> (2S)-Lactyl-2-diphospho-5'-guanosine + Diphosphate (R09397, EC 2.7.7.68). Catalysed by 2-phospho-L-lactate/phosphoenolpyruvate guanylyltransferase: RC58_03820.
4. (2S)-Lactyl-2-diphospho-5'-guanosine + 7,8-Didemethyl-8-hydroxy-5-deazariboflavin => Coenzyme F420-0. 7,8-Didemethyl-8-hydroxy-5-deazariboflavin + (2S)-Lactyl-2-diphospho-5'-guanosine <=> Coenzyme F420-0 + GMP (R09398, EC 2.7.8.28). Catalysed by LPPG:FO 2-phospho-L-lactate transferase: RC58_01950.
5. Coenzyme F420-0 => Coenzyme F420-1. Coenzyme F420-0 + GTP + L-Glutamate <=> Coenzyme F420-1 + GDP + Orthophosphate (R09399, EC 6.3.2.31). Catalysed by dehydro coenzyme F420 reductase / coenzyme F420-0:L-glutamate ligase / coenzyme F420-1:gamma-L-glutamate ligase: RC58_01945.
6. Coenzyme F420-1 => Coenzyme F420. Coenzyme F420-1 + GTP + L-Glutamate <=> Coenzyme F420 + GDP + Orthophosphate (R09400, EC 6.3.2.34). Catalysed by dehydro coenzyme F420 reductase / coenzyme F420-0:L-glutamate ligase / coenzyme F420-1:gamma-L-glutamate ligase: RC58_01945.

Further reactions
Glycine => L-Serine. 5,10-Methylenetetrahydrofolate + Glycine + H2O <=> Tetrahydrofolate + L-Serine (R00945, EC 2.1.2.1). Catalysed by glycine hydroxymethyltransferase: RC58_05550.
2-Phospho-D-glycerate <=> Phosphoenolpyruvate. 2-Phospho-D-glycerate <=> Phosphoenolpyruvate + H2O (R00658, EC 4.2.1.11). Catalysed by enolase 1/2/3: RC58_03230, RC58_14230.
Oxaloacetate => (S)-Malate. (S)-Malate + NAD+ <=> Oxaloacetate + NADH + H+ (R00342, EC 1.1.1.37). Catalysed by malate dehydrogenase: RC58_06335.
5,10-Methylenetetrahydromethanopterin => 5-Methyl-5,6,7,8-tetrahydromethanopterin. 5,10-Methylenetetrahydromethanopterin + Reduced coenzyme F420 <=> 5-Methyl-5,6,7,8-tetrahydromethanopterin + Coenzyme F420 (R04464, EC 1.5.98.2). Catalysed by 5,10-methylenetetrahydromethanopterin reductase: RC58_15805.
Acetate <=> Acetyl phosphate. ATP + Acetate <=> ADP + Acetyl phosphate (R00315, EC 2.7.2.1). Catalysed by acetate kinase: RC58_19870.
Acetyl phosphate <=> Acetyl-CoA. Acetyl-CoA + Orthophosphate <=> CoA + Acetyl phosphate (R00230, EC 2.3.1.8). Catalysed by phosphate acetyltransferase: RC58_19865.
Acetate <=> Acetyl-CoA. ATP + Acetate + CoA <=> AMP + Diphosphate + Acetyl-CoA (R00235, EC 6.2.1.1). Catalysed by acetyl-CoA synthetase: RC58_17185.
(2R)-3-Sulfolactate => 3-Sulfopyruvate. (2R)-3-Sulfolactate + NAD+ <=> 3-Sulfopyruvate + NADH + H+ (R07136, EC 1.1.1.37). Catalysed by malate dehydrogenase: RC58_06335.
Glycerone phosphate <=> D-Fructose 1,6-bisphosphate. D-Fructose 1,6-bisphosphate <=> Glycerone phosphate + D-Glyceraldehyde 3-phosphate (R01068, EC 4.1.2.13). Catalysed by fructose-bisphosphate aldolase, class I: RC58_22030.
D-Fructose 1,6-bisphosphate => D-Fructose 6-phosphate. D-Fructose 1,6-bisphosphate + H2O <=> D-Fructose 6-phosphate + Orthophosphate (R00762, EC 3.1.3.11). Catalysed by fructose-1,6-bisphosphatase II: RC58_05585.
D-Fructose 6-phosphate => D-Fructose 1,6-bisphosphate. ATP + D-Fructose 6-phosphate <=> ADP + D-Fructose 1,6-bisphosphate (R00756, EC 2.7.1.11). Catalysed by ATP-dependent phosphofructokinase / diphosphate-dependent phosphofructokinase: RC58_03695.
L-Serine => 5,10-Methylenetetrahydromethanopterin. L-Serine + 5,6,7,8-Tetrahydromethanopterin <=> 5,10-Methylenetetrahydromethanopterin + Glycine + H2O (R09099, EC 2.1.2.1). Catalysed by glycine hydroxymethyltransferase: RC58_05550.
2-Phospho-D-glycerate <=> 3-Phospho-D-glycerate (R01518, EC 5.4.2.11). Catalysed by 2,3-bisphosphoglycerate-dependent phosphoglycerate mutase: gpmA (RC58_20355).
Phosphoenolpyruvate => Enolpyruvoyl-2-diphospho-5'-guanosine. Phosphoenolpyruvate + GTP <=> Enolpyruvoyl-2-diphospho-5'-guanosine + Diphosphate (R12646, EC 2.7.7.105). Catalysed by 2-phospho-L-lactate/phosphoenolpyruvate guanylyltransferase: RC58_03820.
Enolpyruvoyl-2-diphospho-5'-guanosine + 7,8-Didemethyl-8-hydroxy-5-deazariboflavin => Dehydro coenzyme F420-0. Enolpyruvoyl-2-diphospho-5'-guanosine + 7,8-Didemethyl-8-hydroxy-5-deazariboflavin <=> GMP + Dehydro coenzyme F420-0 (R12648, EC 2.7.8.28). Catalysed by LPPG:FO 2-phospho-L-lactate transferase: RC58_01950.
Dehydro coenzyme F420-0 => Coenzyme F420-0. Coenzyme F420-0 + FMN <=> Dehydro coenzyme F420-0 + Reduced FMN (R12720, EC 1.3.8.17). Catalysed by dehydro coenzyme F420 reductase / coenzyme F420-0:L-glutamate ligase / coenzyme F420-1:gamma-L-glutamate ligase: RC58_01945.
Formate => CO2. Formate + NAD+ <=> H+ + CO2 + NADH (R00519, EC 1.17.1.9). Catalysed by formate dehydrogenase: RC58_00435; formate dehydrogenase major subunit: RC58_17385, RC58_17390; formate dehydrogenase iron-sulfur subunit: RC58_17380.
S-(Hydroxymethyl)glutathione => S-Formylglutathione. S-(Hydroxymethyl)glutathione + NAD+ <=> S-Formylglutathione + NADH + H+ (R06983, EC 1.1.1.284). Catalysed by S-(hydroxymethyl)glutathione dehydrogenase / alcohol dehydrogenase: RC58_16230.

This pathway is Methane metabolism - Mycobacterium avium subsp. paratuberculosis E1.
KEGG pathway mavi00680
Class: Metabolism > Energy metabolism

Modules complete in this genome
Serine biosynthesis, glycerate-3P => serine (M00020)
